Pathway: Nitrogen cycle - Mycobacterium basiliense
KEGG pathway mbai01310
Organism: Mycobacterium basiliense (Prokaryotes > Bacteria > Actinomycetota > Mycobacterium)
Genes are placed on KEGG's reference pathway by orthology. The organism may not use every step.
Class: Pathway map

[Reactions]
  Nitrite => Ammonia. Ammonia + 3 NAD+ + 2 H2O <=> Nitrite + 3 NADH + 3 H+ (R00787, EC 1.7.1.15). Catalysed by nitrite reductase (NADH) large subunit: nasD (MB901379_00426); nitrite reductase (NADH) small subunit: nirD (MB901379_00427).
